One subsystem of Shewanella_sp_NWS_MAG_00001_testmultiplegenomes (TheMEMOLab/SalmonMicrobialGenomeAtlas_SMGA), a genome-scale metabolic model of an organism or community that the file does not name: 6 reactions and 6 genes.

1. 8-amino-7-oxononanoate synthase, EC 2.3.1.47
   L-alanine + H+ + Pimeloyl-CoA <=> 8-Amino-7-oxononanoate + CO2 + CoA  (cytosol)
   Genes: Shewanella_sp._NWS_MAG_00001__testmultiplegenomes.RAST.CDS.2317

2. adenosylmethionine-8-amino-7-oxononanoate transaminase, EC 2.6.1.62
   8-Amino-7-oxononanoate + S-Adenosyl-L-methionine <=> S-Adenosyl-4-methylthio-2-oxobutanoate + 7,8-Diaminononanoate  (cytosol)
   Genes: Shewanella_sp._NWS_MAG_00001__testmultiplegenomes.RAST.CDS.2319

3. dethiobiotin synthase, EC 6.3.3.3
   ATP + CO2 + 7,8-Diaminononanoate => ADP + Dethiobiotin + 3 H+ + phosphate  (cytosol)
   Genes: Shewanella_sp._NWS_MAG_00001__testmultiplegenomes.RAST.CDS.2315 or Shewanella_sp._NWS_MAG_00001__testmultiplegenomes.RAST.CDS.207

4. biotin-[acetyl-CoA-carboxylase] ligase, irreversible
   Biotinyl-5-AMP + Diphosphate => ATP + Biotin + H+  (cytosol)
   Genes: Shewanella_sp._NWS_MAG_00001__testmultiplegenomes.RAST.CDS.3411

5. Holocarboxylase Synthestase (Biotin Protein Ligase)
   Apocarboxylase (Lys residue) + Biotinyl-5-AMP => AMP + Holocarboxylase (biotin covalent bound to Lys residue of apoC) + H+  (cytosol)
   Genes: Shewanella_sp._NWS_MAG_00001__testmultiplegenomes.RAST.CDS.3411

6. biotin-carboxyl-carrier-protein:carbon-dioxide ligase (ADP-forming)
   Holocarboxylase (biotin covalent bound to Lys residue of apoC) + ATP + Bicarbonate <=> ADP + Carboxybiotin-carboxyl-carrier protein + H+ + phosphate  (cytosol)
   Genes: Shewanella_sp._NWS_MAG_00001__testmultiplegenomes.RAST.CDS.1872 and Shewanella_sp._NWS_MAG_00001__testmultiplegenomes.RAST.CDS.3411 and Shewanella_sp._NWS_MAG_00001__testmultiplegenomes.RAST.CDS.1872

Genes: Shewanella_sp._NWS_MAG_00001__testmultiplegenomes.RAST.CDS.2319, Shewanella_sp._NWS_MAG_00001__testmultiplegenomes.RAST.CDS.2317, Shewanella_sp._NWS_MAG_00001__testmultiplegenomes.RAST.CDS.3411, Shewanella_sp._NWS_MAG_00001__testmultiplegenomes.RAST.CDS.1872, Shewanella_sp._NWS_MAG_00001__testmultiplegenomes.RAST.CDS.2315, Shewanella_sp._NWS_MAG_00001__testmultiplegenomes.RAST.CDS.207

Subsystem: Biotin metabolism